One subsystem of Path2Models BMID000000142397, a genome-scale metabolic model of Listeria monocytogenes SLCC7179: 3 reactions and 2 genes.
The model assigns no subsystems; reactions are grouped by the KEGG pathway of their KEGG reaction, so a group may be only a fragment of its pathway. Arrows are two-way because the pipeline did not curate directions.

- H(+) + beta-D-glucose 6-phosphate(2-) + ADP <=> ATP + D-glucopyranose in the intracellular. ATP:D-glucose 6-phosphotransferase (EC 2.7.1.1, 2.7.1.2), encoded by LMOSLCC7179_1309. KEGG R00299.
- 2 H(+) + flavin mononucleotide + NADPH <=> FMNH2 + NADP(+) in the intracellular. FMNH2:NADP+ oxidoreductase (EC 1.5.1.-, 1.5.1.29, 1.5.1.38, 1.5.1.39), encoded by LMOSLCC7179_2265. KEGG R05706.
- 2 H(+) + NADH(2-) + flavin mononucleotide <=> FMNH2 + NAD(+) in the intracellular. FMNH2:NAD+ oxidoreductase (EC 1.5.1.-, 1.5.1.29, 1.5.1.39, 1.5.1.41, 1.5.1.42), encoded by LMOSLCC7179_2265. KEGG R05705.

Subsystem: Butirosin and neomycin biosynthesis